MetaCyc:glycolysis II (from fructose 6-phosphate) in an organism or community that the file does not name
Subsystem of Model Exported from COBRA Toolbox (emilpaulitz/PCM), a genome-scale metabolic model of an organism or community that the file does not name. It holds 10 reactions and 17 genes.

- 2-Phosphoglycerate ⇌ H2O, water + Phosphoenolpyruvate in the chloroplast. 2-phospho-D-glycerate hydro-lyase (phosphoenolpyruvate-forming) (EC 4.2.1.11), encoded by ATN13_1G66490.
- H2O, water + Fructose 1,6-bisphosphate → Orthophosphate + 2 H+, proton + D-Fructose 6-phosphate in the chloroplast. D-Fructose-1,6-bisphosphate 1-phosphohydrolase (EC 3.1.3.11), encoded by ATN13_3G49640.
- Adenosine 5-triphosphate + H+, proton + D-Fructose 6-phosphate → Adenosine 5-diphosphate + Fructose 1,6-bisphosphate in the chloroplast. ATP:D-fructose-6-phosphate 1-phosphotransferase (EC 2.7.1.11), encoded by ATN13_2G22210 or ATN13_5G60460.
- Adenosine 5-triphosphate + 3-Phosphoglycerate ⇌ Adenosine 5-diphosphate + 3-Phospho-D-glyceroyl phosphate in the chloroplast. ATP:3-phospho-D-glycerate 1-phosphotransferase (EC 2.7.2.3), encoded by ATN13_1G50940 or ATN13_3G21670.
- Adenosine 5-diphosphate + Phosphoenolpyruvate + H+, proton → Adenosine 5-triphosphate + Pyruvate in the chloroplast. Pyr kinase (EC 2.7.1.40), encoded by (ATN13_1G39140 and ATN13_3G32230) or (ATN13_3G32230 and ATN13_5G52030).
- H2O, water + Adenosine 5-triphosphate + Pyruvate → Orthophosphate + Adenosine 5-monophosphate + Phosphoenolpyruvate + 2 H+, proton in the chloroplast. ATP:pyruvate,water phosphotransferase (EC 2.7.9.2), no gene assigned. Evidence and GPR from Uniprot or BRENDA
- Nicotinamide adenine dinucleotide + Orthophosphate + Glyceraldehyde 3-phosphate ⇌ Nicotinamide adenine dinucleotide - reduced + H+, proton + 3-Phospho-D-glyceroyl phosphate in the chloroplast. D-glyceraldehyde-3-phosphate:NAD+ oxidoreductase (phosphorylating) (EC 1.2.1.12, 1.2.1.59), encoded by ATN13_1G25120 or ATN13_1G71700.
- Fructose 1,6-bisphosphate ⇌ 4 H+, proton + glycerone phosphate + Glyceraldehyde 3-phosphate in the chloroplast. D-fructose-1,6-bisphosphate D-glyceraldehyde-3-phosphate-lyase (glycerone-phosphate-forming) (EC 4.1.2.13), encoded by ATN13_2G10240 or ATN13_2G21250 or ATN13_4G46090.
- Glyceraldehyde 3-phosphate ⇌ glycerone phosphate in the chloroplast. D-glyceraldehyde-3-phosphate aldose-ketose-isomerase (EC 5.3.1.1), encoded by ATN13_2G21080.
- 2-Phosphoglycerate ⇌ 3-Phosphoglycerate in the chloroplast. D-phosphoglycerate 2,3-phosphomutase (EC 5.4.2.11, 5.4.2.12), encoded by ATN13_1G30680 or ATN13_1G70270.